837.83 (emmamglass/PATHGENN): Alanine, aspartate and glutamate metabolism
Organism: Porphyromonas gingivalis
12 reactions and 15 genes.
The model file names no subsystems; reactions are grouped by the subsystem or pathway that their identifiers have in BiGG, VMH, KEGG or MetaCyc, so a group may be only a fragment of its pathway.
Identifiers like pgi:PG_1269 are KEGG genes, often of other species, which seem to stand in for this genome's matching genes.

1. (S)-1-Pyrroline-5-Carboxylate:Nadp+ Oxidoreductase, EC 1.5.1.12
   1-Pyrroline-5-carboxylate + 2 H2O + NADP ⇌ NADPH + L-Glutamate + H+  (cytosol)
   Genes: pgi:PG_1269

2. Glutamate Dehydrogenase 2, EC 1.4.1.3, 1.4.1.4
   L-Glutamate + H2O + NADP ⇌ 2-Oxoglutarate + NADPH + NH3 + H+  (cytosol)
   Genes: pgi:PG_1232 or pgt:PGTDC60_0311 or bth:BT_4310 or mbj:KQ51_01037 or fmo:C4N19_10325

3. 2-oxoglutarate-glutamate aminotransferase, EC 2.6.1.1
   2-Oxoglutarate + L-Aspartate ⇌ L-Glutamate + Oxaloacetate  (cytosol)
   Genes: metz:METMT2_0222

4. GOGAT, EC 1.4.1.13
   NADP + 2 L-Glutamate ⇌ NADPH + 2-Oxoglutarate + L-Glutamine + H+  (cytosol)
   Genes: pgt:PGTDC60_0311 or bth:BT_4310 or fmo:C4N19_10325

5. 2-Oxoglutaramate amidohydrolase, EC 3.5.1.-, 3.5.1.111, 3.5.1.3
   2-Oxoglutaramate + H2O ⇌ NH3 + 2-Oxoglutarate  (cytosol)
   Genes: pgi:PG_1354

6. GLUN, EC 3.5.1.2, 3.5.1.38, 6.3.5.4
   H2O + L-Glutamine → NH3 + L-Glutamate  (cytosol)
   Genes: haxi:HAALTHF_04080n or pgi:PG_0529 or pgi:PG_0530

7. 1-Pyrroline-5-Carboxylate Dehydrogenase, EC 1.5.1.12
   2 H2O + NAD + 1-Pyrroline-5-carboxylate ⇌ NADH + L-Glutamate + H+  (cytosol)
   Genes: pgi:PG_1269

8. AS, EC 6.3.5.4
   H2O + ATP + L-Aspartate + L-Glutamine → L-Asparagine + PPi + AMP + L-Glutamate + 2 H+  (cytosol)
   Genes: pgi:PG_1136

9. ASNN, EC 3.5.1.1, 3.5.1.38
   H2O + L-Asparagine → NH3 + L-Aspartate  (cytosol)
   Genes: pgi:PG_2121

10. L-Aspartate ammonia-lyase, EC 3.5.1.38, 4.3.1.1
   L-Aspartate ⇌ NH3 + Fumarate  (cytosol)
   Genes: pgi:PG_1741

11. L-ASPARTATE-OXIDASE-RXN, EC 1.4.3.16, 1.4.3.2
   H2O + O2 + L-Aspartate → NH3 + H2O2 + Oxaloacetate  (cytosol)
   Genes: pgi:PG_1576

12. 2-Oxosuccinamate amidohydrolase, EC 3.5.1.-, 3.5.1.3
   2-Oxosuccinamate + H2O ⇌ NH3 + Oxaloacetate  (cytosol)
   Genes: pgi:PG_1354

Genes: pgi:PG_1232, pgt:PGTDC60_0311, bth:BT_4310, mbj:KQ51_01037, fmo:C4N19_10325, metz:METMT2_0222, pgi:PG_1741, haxi:HAALTHF_04080n, pgi:PG_0529, pgi:PG_0530, pgi:PG_1269, pgi:PG_1576, pgi:PG_1136, pgi:PG_2121, pgi:PG_1354